Galactose metabolism in Klebsiella pneumoniae subsp pneumoniae KpQ3
Subsystem of AGORA2 Klebsiella pneumoniae subsp pneumoniae KpQ3, a genome-scale metabolic model of Klebsiella pneumoniae subsp pneumoniae KpQ3, version 2.01. It holds 17 reactions and 27 genes.
Reactions are grouped by the subsystem they have in other AGORA2 strains.

1. galactose-6-phosphate isomerase (GAL6PI), EC 5.3.1.26
   6-Phospho-D-galactose <-> D-Tagatose 6-phosphate  (cytoplasm)
   Genes: WP_004192038.1 or B819_RS03285

2. Galactitol-1-phosphate dehydrogenase (GLTPD), EC 1.1.1.251
   Galactitol 1-phosphate + Nicotinamide adenine dinucleotide <-> proton + Nicotinamide adenine dinucleotide - reduced + D-Tagatose 6-phosphate  (cytoplasm)
   Genes: B819_RS20495 or WP_004149917.1 or WP_004149917.1 or B819_RS20495

3. galactonate dehydratase (GALCTND), EC 4.2.1.6
   D-Galactonate -> 2-Dehydro-3-deoxy-D-galactonate + Water  (cytoplasm)
   Genes: B819_RS23140 or B819_RS23140

4. 2-dehydro-3-deoxygalactonokinase (DDGALK), EC 2.7.1.58
   2-Dehydro-3-deoxy-D-galactonate + ATP -> 2-Dehydro-3-deoxy-D-galactonate 6-phosphate + ADP + proton  (cytoplasm)
   Genes: B819_RS23150 or B819_RS02750

5. 2-dehydro-3-deoxy-6-phosphogalactonate aldolase (DDPGALA), EC 4.1.2.21
   2-Dehydro-3-deoxy-D-galactonate 6-phosphate <-> Glyceraldehyde 3-phosphate + Pyruvate  (cytoplasm)
   Genes: B819_RS23145 or B819_RS02755 or B819_RS20055

6. Tagatose-bisphosphate aldolase (TGBPA), EC 4.1.2.40
   D-Tagatose 1,6-biphosphate <-> Dihydroxyacetone phosphate + Glyceraldehyde 3-phosphate  (cytoplasm)
   Genes: B819_RS23575

7. galactitol-1-phosphate:NAD+ oxidoreductase (GTLPOR)
   Galactitol 1-phosphate + Nicotinamide adenine dinucleotide <-> L-Tagatose 6-phosphate + Nicotinamide adenine dinucleotide - reduced  (cytoplasm)
   Genes: B819_RS20495 or WP_004149917.1

8. 3-Ketolactose galactohydrolase (KLGH)
   3-Ketolactose + Water <-> 3-Keto-beta-D-galactose + beta D-glucose  (cytoplasm)
   Genes: WP_002892001.1 or WP_004192431.1 or B819_RS11065 or B819_RS01880 or B819_RS05040

9. b-galactosidase (LACZ), EC 3.2.1.23
   Water + Lactose -> D-Galactose + D-glucose  (cytoplasm)
   Genes: WP_002892001.1 or WP_004192431.1 or B819_RS11065 or B819_RS01880 or B819_RS05040 or WP_002892001.1 or B819_RS11065 or WP_004192431.1 or B819_RS01880 or B819_RS05040

10. D-Galactose:NAD+ 1-oxidoreductase (DGALOR)
   D-Galactose + proton + Nicotinamide adenine dinucleotide - reduced <-> galactitol + Nicotinamide adenine dinucleotide  (cytoplasm)
   Genes: WP_023279120.1

11. D-Galactose:NADP+ 1-Oxidoreductase (GALOR), EC 1.1.1.21
   D-Galactose + proton + Nicotinamide adenine dinucleotide phosphate - reduced <-> galactitol + Nicotinamide adenine dinucleotide phosphate  (cytoplasm)
   Genes: WP_023279120.1

12. Galactokinase (GALK), EC 2.7.1.6
   ATP + D-Galactose -> ADP + D-galactopyranose 1-phosphate + proton  (cytoplasm)
   Genes: WP_004179071.1 or B819_RS06930

13. Galactose-1-Phosphate Uridylyltransferase (GALT), EC 2.7.7.10, 2.7.7.64
   D-galactopyranose 1-phosphate + proton + UTP <-> Diphosphate + UDP-D-galactose(2-)  (cytoplasm)
   Genes: WP_004142166.1 or B819_RS06935

14. UDPglucose 4-Epimerase (UDPG4E), EC 5.1.3.2
   UDPglucose <-> UDP-D-galactose(2-)  (cytoplasm)
   Genes: B819_RS06940 or WP_002895150.1

15. UDPglucose-Hexose-1-Phosphate Uridylyltransferase (UGLT), EC 2.7.7.12
   D-galactopyranose 1-phosphate + UDPglucose <-> D-Glucose 1-phosphate + UDP-D-galactose(2-)  (cytoplasm)

16. UTP-Glucose-1-Phosphate Uridylyltransferase (GALU), EC 2.7.7.9
   D-Glucose 1-phosphate + proton + UTP <-> Diphosphate + UDPglucose  (cytoplasm)
   Genes: B819_RS14005 or WP_002910105.1 or B819_RS15515

17. 1,4-Lactone hydroxyacylhydrolase (LHAH)
   1,4-Lactone + Water <-> 4-Hydroxyacid + proton  (cytoplasm)
   Genes: WP_002889433.1

Genes: B819_RS23150, B819_RS02750, B819_RS23145, B819_RS02755, B819_RS20055, WP_023279120.1, WP_004192038.1, B819_RS03285, B819_RS23140, WP_004179071.1, B819_RS06930, WP_004142166.1, B819_RS06935, B819_RS14005, WP_002910105.1, B819_RS15515, B819_RS20495, WP_004149917.1, WP_002892001.1, WP_004192431.1, B819_RS11065, B819_RS01880, B819_RS05040, WP_002889433.1, B819_RS23575, B819_RS06940, WP_002895150.1